Propanoate metabolism in Rhizorhabdus wittichii RW1
Subsystem of KBase model GCF_000016765.1, a genome-scale metabolic model of Rhizorhabdus wittichii RW1. It holds 8 reactions and 12 genes.
The model file names no subsystems; reactions are grouped by the subsystem or pathway that their identifiers have in BiGG, VMH, KEGG or MetaCyc, so a group may be only a fragment of its pathway.

1. 2-Methyl-3-oxopropanoate:NAD+ oxidoreductase (CoA-propanoylating), EC 1.2.1.27
   NAD + CoA + 3-Oxo-2-methylpropanoate <-> NADH + CO2 + Propionyl-CoA  (cytosol)
   Genes: SWIT_RS03320 and SWIT_RS26765 and SWIT_RS26800 and SWIT_RS20940
   KEGG R00922

2. propanoyl-CoA:oxaloacetate C-propanoyltransferase (thioester-hydrolysing, 1-carboxyethyl-forming), EC 2.3.3.5, 4.1.3.31
   H2O + Oxaloacetate + Propionyl-CoA -> CoA + H+ + 2-Methylcitrate  (cytosol)
   Genes: SWIT_RS24200
   KEGG R00931

3. 2-Hydroxybutane-1,2,3-tricarboxylate hydro-lyase, EC 4.2.1.79
   2-Methylcitrate <-> H2O + cis-2-Methylaconitate  (cytosol)
   Genes: SWIT_RS24185
   KEGG R04424

4. (2S,3R)-3-Hydroxybutane-1,2,3-tricarboxylate hydro-lyase, EC 4.2.1.99
   Methylisocitrate <-> H2O + cis-2-Methylaconitate  (cytosol)
   Genes: SWIT_RS13825
   KEGG R04425

5. Propanoate:CoA ligase (ADP-forming), EC 6.2.1.13
   ATP + CoA + Propionate <-> ADP + Phosphate + Propionyl-CoA  (cytosol)
   Genes: SWIT_RS03410 and SWIT_RS03515 and SWIT_RS17565 and SWIT_RS22100
   KEGG R00920

6. (2S,3R)-3-hydroxybutane-1,2,3-tricarboxylate pyruvate-lyase (succinate-forming), EC 4.1.3.30
   Methylisocitrate <-> Pyruvate + Succinate  (cytosol)
   Genes: SWIT_RS24205
   KEGG R00409

7. ATP:propanoate adenylyltransferase, EC 6.2.1.1, 6.2.1.17
   PPi + Propionyladenylate -> ATP + Propionate  (cytosol)
   Genes: SWIT_RS03515 and SWIT_RS03410 and SWIT_RS17565 and SWIT_RS22100
   KEGG R01354

8. Propionyladenylate:CoA propionyltransferase, EC 6.2.1.1, 6.2.1.17
   CoA + Propionyladenylate -> AMP + H+ + Propionyl-CoA  (cytosol)
   Genes: SWIT_RS03515 and SWIT_RS03410 and SWIT_RS17565 and SWIT_RS22100
   KEGG R00926